Riboflavin metabolism in Campylobacter jejuni subsp. jejuni 00-2544
Subsystem of 1383068.3 (emmamglass/PATHGENN), a genome-scale metabolic model of Campylobacter jejuni subsp. jejuni 00-2544. It holds 8 reactions and 7 genes.
The model file names no subsystems; reactions are grouped by the subsystem or pathway that their identifiers have in BiGG, VMH, KEGG or MetaCyc, so a group may be only a fragment of its pathway.
Identifiers like cje:Cj0572 are KEGG genes, often of other species, which seem to stand in for this genome's matching genes.

1. 3,4-Dihydroxy-2-butanone 4-phosphate synthase, EC 4.1.99.12
   D-Ribulose5-phosphate => Formate + H+ + 3-4-dihydroxy-2-butanone4-phosphate  (cytosol)
   Genes: cje:Cj0572

2. 5-amino-6-(D-ribitylamino)uracil butanedionetransferase, EC 2.5.1.78
   4--1-D-Ribitylamino-5-aminouracil + 3-4-dihydroxy-2-butanone4-phosphate => 6-7-Dimethyl-8--1-D-ribityllumazine + 2 H2O + Phosphate + H+  (cytosol)
   Genes: cje:Cj0383c

3. 6,7-Dimethyl-8-(1-D-ribityl)lumazine:6,7-dimethyl-8-(1-D-ribityl), EC 2.5.1.9
   H+ + 2 6-7-Dimethyl-8--1-D-ribityllumazine => Riboflavin + 4--1-D-Ribitylamino-5-aminouracil  (cytosol)
   Genes: cje:Cj1218c

4. ATP:riboflavin 5'-phosphotransferase, EC 2.7.1.26
   ATP + Riboflavin <=> ADP + FMN  (cytosol)
   Genes: sbr:SY1_23010 or cje:Cj0589

5. ATP:FMN adenylyltransferase, EC 2.7.7.2
   ATP + FMN => PPi + FAD  (cytosol)
   Genes: sbr:SY1_23010 or cje:Cj0589

6. GTP 7,8-8,9-dihydrolase (diphosphate-forming), EC 3.5.4.25
   3 H2O + GTP => 2,5-Diamino-6-(5'-phosphoribosylamino)-4-pyrimidineone + PPi + Formate + 3 H+  (cytosol)
   Genes: cje:Cj0572 or cje:Cj0996

7. 2,5-Diamino-6-hydroxy-4-(5-phosphoribosylamino)-pyrimidine 2-aminohydrolase, EC 3.5.4.26
   H2O + H+ + 2,5-Diamino-6-(5'-phosphoribosylamino)-4-pyrimidineone => 5-Amino-6--5-phosphoribosylaminouracil + NH3  (cytosol)
   Genes: cjp:A911_07810

8. 5-Amino-6-(5-Phosphoribitylamino)Uracil:Nadp+ 1'-Oxidoreductase, EC 1.1.1.193
   5-Amino-6--5-phosphoribitylaminouracil + NADP <=> NADPH + H+ + 5-Amino-6--5-phosphoribosylaminouracil  (cytosol)
   Genes: cjp:A911_07810